Pathway: RNA polymerase - Candidatus Profftella armatura (Diaphorina cf. continua)
KEGG pathway parm03020
Organism: Candidatus Profftella armatura (Diaphorina cf. continua) (Prokaryotes > Bacteria > Betaproteobacteria > Profftella)
Projected from a reference pathway through KEGG orthologs, so not all of it need apply to this organism.
Only part of this genome's gene assignments is listed here.
Class: Genetic Information Processing > Transcription

Genes
  rpoA (PADco_0530): DNA-directed RNA polymerase subunit alpha [K03040; EC 2.7.7.6]
  rpoB (PADco_0220): DNA-directed RNA polymerase subunit beta [K03043; EC 2.7.7.6]
  rpoC (PADco_0230): DNA-directed RNA polymerase subunit beta' [K03046; EC 2.7.7.6]
  rpoZ (PADco_1650): DNA-directed RNA polymerase subunit omega [K03060; EC 2.7.7.6]
